Vitamin B6 metabolism - Bifidobacterium animalis subsp. lactis B420
KEGG pathway blw00750
Organism: Bifidobacterium animalis subsp. lactis B420 (Prokaryotes > Bacteria > Actinomycetota > Bifidobacterium)
Projected from a reference pathway through KEGG orthologs, so not all of it need apply to this organism.
Class: Metabolism > Metabolism of cofactors and vitamins

[Reactions]
* 2-Oxo-3-hydroxy-4-phosphobutanoate <=> O-Phospho-4-hydroxy-L-threonine. O-Phospho-4-hydroxy-L-threonine + 2-Oxoglutarate <=> 2-Oxo-3-hydroxy-4-phosphobutanoate + L-Glutamate (R05085, EC 2.6.1.52). Catalysed by phosphoserine aminotransferase: W7Y_0455.
* D-Ribose 5-phosphate + D-Glyceraldehyde 3-phosphate + L-Glutamine => Pyridoxal phosphate. D-Ribose 5-phosphate + D-Glyceraldehyde 3-phosphate + L-Glutamine <=> Pyridoxal phosphate + L-Glutamate + 3 H2O + Orthophosphate (R10089, EC 4.3.3.6). Catalysed by pyridoxal 5'-phosphate synthase pdxS subunit: W7Y_1399; pyridoxal 5'-phosphate synthase pdxT subunit: W7Y_1400.
* O-Phospho-4-hydroxy-L-threonine => 4-Hydroxy-L-threonine. O-Phospho-4-hydroxy-L-threonine + H2O <=> 4-Hydroxy-L-threonine + Orthophosphate (R05086, EC 4.2.3.1). Catalysed by threonine synthase: W7Y_0741.
* Pyridoxine <=> Pyridoxal. Pyridoxine + NADP+ <=> Pyridoxal + NADPH + H+ (R01708, EC 1.1.1.65). Catalysed by pyridoxine 4-dehydrogenase: W7Y_0331.
* Pyridoxal => Pyridoxal phosphate. ATP + Pyridoxal <=> ADP + Pyridoxal phosphate (R00174, EC 2.7.1.35). Catalysed by pyridoxine kinase: W7Y_1065.
* Pyridoxine => Pyridoxine phosphate. ATP + Pyridoxine <=> ADP + Pyridoxine phosphate (R01909, EC 2.7.1.35). Catalysed by pyridoxine kinase: W7Y_1065.
* Pyridoxamine => Pyridoxamine phosphate. ATP + Pyridoxamine <=> ADP + Pyridoxamine phosphate (R02493, EC 2.7.1.35). Catalysed by pyridoxine kinase: W7Y_1065.

[Modules complete in this genome]
* Pyridoxal phosphate biosynthesis, R5P + glyceraldehyde-3P + glutamine => pyridoxal-P (M00916)
